1287066.3 (emmamglass/Bacterial_Pathogens_GENRE_Database): Toluene degradation
Organism: Enterococcus faecalis DENG1
4 reactions and 2 genes.
The model file names no subsystems; reactions are grouped by the subsystem or pathway that their identifiers have in BiGG, VMH, KEGG or MetaCyc, so a group may be only a fragment of its pathway.
Identifiers like llu:AKJ09_01258 are KEGG genes, often of other species, which seem to stand in for this genome's matching genes.

reaction | equation | compartment | EC | gene rule | PMID
Dienelactone Hydrolase | 2-Chloro-5-methyl-cis-dienelactone + H2O ⇌ 2-Chloro-5-methylmaleylacetate + H+ | cytosol | 3.1.1.45 | llu:AKJ09_01258 | -
Dienelactone Hydrolase | 3-Chloro-2-methylmaleylacetate + H+ → 3-Chloro-2-methyldienelactone + H2O | cytosol | 3.1.1.45 | llu:AKJ09_01258 | -
4-Methylmuconolactone lyase (decyclizing) | 4-Methylmuconolactone → H+ + 3-Methyl-cis,cis-muconate | cytosol | 5.5.1.1, 5.5.1.7 | psuu:Psuf_018500 | -
muconate cycloisomerase | 3-Methyl-cis,cis-muconate + H+ ⇌ 3-Methylmuconolactone | cytosol | 5.5.1.1 | psuu:Psuf_018500 | -